One subsystem of AGORA2 Escherichia coli O157 H7 str EC4115, a genome-scale metabolic model of Escherichia coli O157 H7 str EC4115, version 2.01: 19 reactions and 13 genes.

1. adenosylcobinamide-phosphate synthase, EC 6.3.1.10
   adenosyl-cobyric acid + 1-Aminopropan-2-ol + ATP -> Adenosyl cobinamide + ADP + H+ + phosphate  (cytosol)
   Genes: 444450.8.1556.peg

2. Adenosyl cobinamide kinase, EC 2.7.1.156
   Adenosyl cobinamide + ATP -> Adenosyl cobinamide phosphate + ADP + H+  (cytosol)

3. Adenosyl cobinamide phosphate guanyltransferase, EC 2.7.1.156
   Adenosyl cobinamide phosphate + GTP + H+ -> Adenosine-GDP-cobinamide + Diphosphate  (cytosol)
   Genes: 444450.8.2853_35.peg or 444450.8.2854_35.peg

4. Adenosylcobalamin 5-phosphate synthase, EC 3.1.3.73
   Adenosine-GDP-cobinamide + N1-(alpha-D-ribosyl)-5,6-dimethylbenzimidazole -> Adenosylcobalamin + GMP + H+  (cytosol)
   Genes: 444450.8.2852_37.peg

5. cob(I)alamin adenosyltransferase, EC 2.5.1.17
   ATP + Cob(I)alamin + H+ <-> Adenosylcobalamin + triphosphate(5-)  (cytosol)

6. Cobinamide adenyltransferase, EC 2.5.1.17
   ATP + Cobinamide + H+ <-> Adenosyl cobinamide + triphosphate(5-)  (cytosol)
   Genes: ECH74115_RS04470 or ECH74115_RS09780

7. adenosylcobinamide-phosphate synthase, EC 6.3.1.10
   adenosyl-cobyric acid + D-1-Aminopropan-2-ol O-phosphate + ATP -> Adenosyl cobinamide phosphate + ADP + H+ + phosphate  (cytosol)
   Genes: 444450.8.1556.peg

8. precorrin-4 C11-methyltransferase, EC 2.1.1.133
   S-Adenosyl-L-methionine + cobalt-precorrin 4 -> S-Adenosyl-L-homocysteine + cobalt-precorrin 5 + H+  (cytosol)

9. S adenosyl L methionine precorrin 1 C methyltransferase
   S-Adenosyl-L-methionine + Precorrin 1 <-> S-Adenosyl-L-homocysteine + dihydrosirohydrochlorin  (cytosol)
   Genes: ECH74115_RS23290

10. S adenosyl L methionine uroporphyrinogen III C methyltransferase
   S-Adenosyl-L-methionine + Uroporphyrinogen III <-> S-Adenosyl-L-homocysteine + H+ + Precorrin 1  (cytosol)
   Genes: ECH74115_RS23290

11. sirohydrochlorin dehydrogenase (NAD), EC 1.3.1.76, 2.1.1.107
   dihydrosirohydrochlorin + NAD+ -> H+ + NADH + sirohydrochlorin  (cytosol)
   Genes: 444450.8.4577_1_2.peg or 444450.8.4577_1_2.peg

12. sirohydrochlorin ferrochelatase, EC 2.1.1.107, 1.3.1.76, 4.99.1.4
   Fe2+ + sirohydrochlorin -> 3 H+ + Siroheme  (cytosol)
   Genes: ECH74115_RS23290

13. precorrin-5 C1-methyltransferase, EC 2.1.1.-
   S-Adenosyl-L-methionine + cobalt-precorrin 5 + H2O -> Acetaldehyde + S-Adenosyl-L-homocysteine + cobalt-precorrin 6 + H+  (cytosol)

14. Oxygen Independent coproporphyrinogen-III oxidase, EC 1.3.99.22
   2 S-Adenosyl-L-methionine + Coproporphyrinogen III -> 2 CO2 + 2 5-Deoxyadenosine + 2 L-methionine + Protoporphyrinogen IX  (cytosol)
   Genes: ECH74115_RS26380

15. protoporphyrinogen oxidase (anaerobic), EC 1.3.3.4
   3 Fumarate + Protoporphyrinogen IX -> Protoporphyrin + 3 Succinate  (cytosol)
   Genes: ECH74115_RS26295

16. cob(II)yrinic acid a,c-diamide reductase, EC 1.16.8.1
   2 Cob(II)yrinate a,c diamide + NADH -> 2 Cob(I)yrinate a,c diamide + H+ + NAD+  (cytosol)

17. cob(I)yrinic acid a,c-diamide adenosyltransferase, EC 2.5.1.17
   ATP + Cob(I)yrinate a,c diamide + H+ -> Adenosyl cobyrinate diamide + triphosphate(5-)  (cytosol)
   Genes: 444450.8.1952_31.peg or 444450.8.921_31.peg

18. L threonine kinase, EC 2.7.1.177
   ATP + L-threonine -> ADP + H+ + L-Threonine O-3-phosphate  (cytosol)

19. alpha-ribazole 5-phosphate phosphatase, EC 3.1.3.-
   N1-(5-Phospho-alpha-D-ribosyl)-5,6-dimethylbenzimidazole + H2O -> phosphate + N1-(alpha-D-ribosyl)-5,6-dimethylbenzimidazole  (cytosol)
   Genes: ECH74115_RS04030

Subsystem: Vitamin B12 metabolism